Model Exported from COBRA Toolbox (emilpaulitz/PCM): Pentose and glucuronate interconversions
Organism: an organism or community that the file does not name
3 reactions and 6 genes.

1. 2,5-dioxopentanoate:NADP+ 5-oxidoreductase, EC 1.2.1.26, 1.2.1.3
   H2O, water + NADP+ + 2,5-Dioxopentanoate => NADPH + alpha-Ketoglutarate, 2-Oxoglutarate + 3 H+, proton  (chloroplast)
   Genes: LOC11441005
   Note: Imported from aragem model, gpr from Uniprot

2. ATP:D-glucuronate 1-phosphotransferase, EC 2.7.1.43
   Adenosine 5-triphosphate + H+, proton + D-Glucuronate => Adenosine 5-diphosphate + D-Glucuronate 1-phosphate  (chloroplast)
   Genes: Potri.001G343400
   Note: Evidence and GPR from Uniprot or BRENDA

3. UDP-glucose:NAD+ 6-oxidoreductase, EC 1.1.1.22
   H2O, water + 2 NAD+ + UDP-Glucose => 2 NADH + UDP-glucuronate  (chloroplast)
   Genes: Potri.008G094300 or Potri.010G159800 or Potri.017G092000 or Potri.004G118600
   Note: Evidence and GPR from Uniprot or BRENDA